GCF_001421785 (apachecolab/GEM-Generation-Pipeline): Purine and Pyrimidine Biosynthesis
Organism: an organism or community that the file does not name
27 reactions and 29 genes.
The model file names no subsystems; reactions are grouped by the subsystem or pathway that their identifiers have in BiGG, VMH, KEGG or MetaCyc, so a group may be only a fragment of its pathway.

reaction | equation | compartment | EC | gene rule | PMID
Adenylosuccinate synthase | L-Aspartate + GTP + IMP => N6-(1,2-Dicarboxyethyl)-AMP + GDP + 2 H+ + Phosphate | cytosol | 6.3.4.4 | WP_056421600.1 | -
Adenylsuccinate lyase | N6-(1,2-Dicarboxyethyl)-AMP <=> AMP + Fumarate | cytosol | 4.3.2.2 | WP_056426208.1 | -
Adenylosuccinate lyase | (S)-2-[5-Amino-1-(5-phospho-D-ribosyl)imidazole-4-carboxamido]succinate <=> 5-Amino-1-(5-Phospho-D-ribosyl)imidazole-4-carboxamide + Fumarate | cytosol | 4.3.2.2 | WP_056426208.1 | -
Phosphoribosylaminoimidazolecarboxamide formyltransferase | 10-Formyltetrahydrofolate + 5-Amino-1-(5-Phospho-D-ribosyl)imidazole-4-carboxamide <=> 5-Formamido-1-(5-phospho-D-ribosyl)imidazole-4-carboxamide + 5,6,7,8-Tetrahydrofolate | cytosol | 2.1.2.3 | WP_056421999.1 | -
IMP cyclohydrolase | H2O + IMP <=> 5-Formamido-1-(5-phospho-D-ribosyl)imidazole-4-carboxamide | cytosol | 2.1.2.3, 3.5.4.10 | WP_056421999.1 | -
Phosphoribosylglycinamide formyltransferase | 10-Formyltetrahydrofolate + N1-(5-Phospho-D-ribosyl)glycinamide <=> N2-Formyl-N1-(5-phospho-D-ribosyl)glycinamide + H+ + 5,6,7,8-Tetrahydrofolate | cytosol | 2.1.2.2 | WP_056424818.1 or WP_056424824.1 | -
Phosphoribosylformylglycinamidine synthase | ATP + N2-Formyl-N1-(5-phospho-D-ribosyl)glycinamide + L-Glutamine + H2O => ADP + 2-(Formamido)-N1-(5-phospho-D-ribosyl)acetamidine + L-Glutamate + 2 H+ + Phosphate | cytosol | 6.3.5.3 | WP_056425286.1 or WP_056426756.1 or (WP_056425283.1 and WP_056425286.1 and WP_056426756.1) | -
Phosphoribosylaminoimidazole synthase | ATP + 2-(Formamido)-N1-(5-phospho-D-ribosyl)acetamidine => ADP + 5-amino-1-(5-phospho-D-ribosyl)imidazole + H+ + Phosphate | cytosol | 6.3.3.1 | WP_056424818.1 | -
Phosphoribosylaminoimidazole carboxylase | 5-amino-1-(5-phospho-D-ribosyl)imidazole + ATP + Bicarbonate => 5-phosphoribosyl-5-carboxyaminoimidazole + ADP + H+ + Phosphate | cytosol | 6.3.4.18 | WP_056422046.1 | -
Phosphoribosylaminoimidazole carboxylase (mutase rxn) | 5-amino-1-(5-phospho-D-ribosyl)imidazole-4-carboxylate <=> 5-phosphoribosyl-5-carboxyaminoimidazole | cytosol | 5.4.99.18 | WP_056422048.1 | -
Fumarate dependent DHORD | (S)-Dihydroorotate + Fumarate => Orotate + Succinate | cytosol | 1.3.98.1 | WP_056421579.1 | -
Orotate phosphoribosyltransferase | Orotidine 5'-phosphate + Diphosphate <=> Orotate + 5-Phospho-alpha-D-ribose 1-diphosphate | cytosol | 2.4.2.10 | WP_056421548.1 | -
Glutamine phosphoribosyldiphosphate amidotransferase | L-Glutamine + H2O + 5-Phospho-alpha-D-ribose 1-diphosphate => L-Glutamate + Diphosphate + 5-Phospho-beta-D-ribosylamine | cytosol | 2.4.2.14 | WP_056425923.1 | -
Phosphoribosylglycinamide synthase | ATP + Glycine + 5-Phospho-beta-D-ribosylamine <=> ADP + N1-(5-Phospho-D-ribosyl)glycinamide + H+ + Phosphate | cytosol | 6.3.4.13 | WP_056422028.1 or WP_056424818.1 | -
Aspartate carbamoyltransferase | L-Aspartate + Carbamoyl phosphate => N-Carbamoyl-L-aspartate + H+ + Phosphate | cytosol | 2.1.3.2 | WP_056425682.1 | -
Dihydroorotase | (S)-Dihydroorotate + H2O <=> N-Carbamoyl-L-aspartate + H+ | cytosol | 3.5.2.3 | WP_056425685.1 or WP_056426145.1 or WP_056428621.1 | -
CTP synthase (glutamine) | ATP + L-Glutamine + H2O + UTP => ADP + CTP + L-Glutamate + 2 H+ + Phosphate | cytosol | 6.3.4.2 | WP_056424953.1 | -
Dihydoorotic acid dehydrogenase (quinone8) | (S)-Dihydroorotate + Ubiquinone-8 => Orotate + Ubiquinol-8 | cytosol | - | WP_056421579.1 | -
Dihydroorotic acid (menaquinone-8) | (S)-Dihydroorotate + Menaquinone 8 => Menaquinol 8 + Orotate | cytosol | - | WP_056421579.1 | -
Dihydoorotic acid dehydrogenase  irreversible | (S)-Dihydroorotate + O2 => Hydrogen peroxide + Orotate | cytosol | 1.3.99.11 | WP_056421579.1 | -
IMP dehydrogenase | H2O + IMP + NAD+ => H+ + NADH + Xanthosine 5'-phosphate | cytosol | 1.1.1.205 | WP_056426909.1 or WP_056427797.1 | -
GMP synthase | ATP + Ammonium + Xanthosine 5'-phosphate => AMP + GMP + 2 H+ + Diphosphate | cytosol | 6.3.5.2 | WP_056423631.1 | -
Guanylate kinase  GMPdATP | DATP + GMP <=> DADP + GDP | cytosol | 2.7.4.8 | WP_056422256.1 | -
GMP synthase | ATP + L-Glutamine + H2O + Xanthosine 5'-phosphate => AMP + L-Glutamate + GMP + 2 H+ + Diphosphate | cytosol | 6.3.5.2 | WP_056423631.1 | -
Orotidine-5'-phosphate decarboxylase | H+ + Orotidine 5'-phosphate => CO2 + UMP | cytosol | 4.1.1.23 | WP_056424271.1 | -
Phosphoribosylaminoimidazolesuccinocarboxamide synthase | 5-amino-1-(5-phospho-D-ribosyl)imidazole-4-carboxylate + L-Aspartate + ATP => (S)-2-[5-Amino-1-(5-phospho-D-ribosyl)imidazole-4-carboxamido]succinate + ADP + H+ + Phosphate | cytosol | 6.3.2.6 | WP_056425279.1 | -
YUMP synthetase | Alpha-D-Ribose 5-phosphate + Uracil <=> H2O + Pseudouridine 5 phosphate | cytosol | - | WP_056421783.1 or WP_056424906.1 or (WP_056424029.1 and WP_056424639.1) | -

Genes: WP_056426208.1, WP_056421600.1, WP_056421999.1, WP_056422046.1, WP_056422048.1, WP_056425682.1, WP_056424953.1, WP_056421579.1, WP_056425685.1, WP_056426145.1, WP_056428621.1, WP_056424818.1, WP_056424824.1, WP_056422256.1, WP_056425923.1, WP_056423631.1, WP_056426909.1, WP_056427797.1, WP_056424271.1, WP_056421548.1, WP_056422028.1, WP_056425279.1, WP_056425286.1, WP_056426756.1, WP_056425283.1, WP_056421783.1, WP_056424906.1, WP_056424029.1, WP_056424639.1